One subsystem of TBhypo9906Balanced (celawson87/reverseEcology), a genome-scale metabolic model of an organism or community that the file does not name: 6 reactions and 3 genes.

reaction | equation | compartment | EC | gene rule | PMID
2-Phospho-4-(cytidine 5'-diphospho)-2-C-methyl-D-erythritol | 2-phospho-4--cytidine5-diphospho-2-C-methyl-D-erythritol ⇌ 2-C-methyl-D-erythritol2-4-cyclodiphosphate + CMP | cytoplasm | 4.6.1.12 | kb|g.234916.CDS.160 | -
1-Deoxy-D-xylulose-5-phosphate isomeroreductase | NADP + 2-C-methyl-D-erythritol4-phosphate ⇌ H+ + NADPH + 1-deoxy-D-xylulose5-phosphate | cytoplasm | 1.1.1.267 | kb|g.234916.CDS.613 | -
isopentenyl-diphosphate:NAD(P)+ oxidoreductase | H+ + NADPH + 1-Hydroxy-2-methyl-2-butenyl 4-diphosphate → H2O + NADP + Isopentenyldiphosphate | cytoplasm | 1.17.1.2 | kb|g.234916.CDS.599 | -
dimethyallyl diphosphate:NADP+ oxidoreductase | H2O + NADP + DMAPP → H+ + NADPH + 1-Hydroxy-2-methyl-2-butenyl 4-diphosphate | cytoplasm | 1.17.1.2 | kb|g.234916.CDS.599 | -
1-hydroxy-2-methyl-2-(E)-butenyl 4-diphosphate reductase (ipdp) | H+ + NADH + 1-Hydroxy-2-methyl-2-butenyl 4-diphosphate → NAD + H2O + Isopentenyldiphosphate | cytoplasm | 1.17.1.2 | kb|g.234916.CDS.599 | -
1-hydroxy-2-methyl-2-(E)-butenyl 4-diphosphate reductase (dmpp) | H+ + NADH + 1-Hydroxy-2-methyl-2-butenyl 4-diphosphate → NAD + H2O + DMAPP | cytoplasm | 1.17.1.2 | kb|g.234916.CDS.599 | -

Genes: kb|g.234916.CDS.160, kb|g.234916.CDS.599, kb|g.234916.CDS.613

Subsystem: polyprenyl synthesis|Nonmevalonate Branch of Isoprenoid Biosynthesis|Isoprenoid Biosynthesis